One subsystem of output (mishakula-group/BioEMMA_article), a genome-scale metabolic model of an organism or community that the file does not name: 7 reactions and 2 genes.

- H2O + L-Cysteine → H+ + Pyruvate + NH3 + H2S in the cytosol. L-Cysteine hydrogen-sulfide-lyase (deaminating; pyruvate-forming) (EC 4.4.1.13, 4.4.1.6, 4.4.1.8), encoded by GJPNBCKF_03240 or GJPNBCKF_03516.
- H2O + L-Cystine ⇌ Pyruvate + NH3 + Thiocysteine in the cytosol. L-Cystine L-Cysteine-lyase (deaminating) (EC 4.4.1.13, 4.4.1.6, 4.4.1.8), encoded by GJPNBCKF_03240 or GJPNBCKF_03516.
- H2O + Cystathionine → Pyruvate + NH3 + Homocysteine in the cytosol. Cystathionine L-homocysteine-lyase (deaminating) (EC 4.4.1.13, 4.4.1.6, 4.4.1.8), encoded by GJPNBCKF_03240 or GJPNBCKF_03516.
- H2O + Selenocystathionine → Pyruvate + NH3 + Selenohomocysteine in the cytosol. Selenocystathionine L-homocysteine-lyase (deaminating) (EC 4.4.1.13, 4.4.1.6, 4.4.1.8), encoded by GJPNBCKF_03240 or GJPNBCKF_03516.
- H2O + H+ + S-Alkyl-L-cysteine → Pyruvate + NH3 + Alkyl thiol in the cytosol. S-Alkyl-L-cysteine alkylthiol-lyase (deaminating) (EC 4.4.1.13, 4.4.1.6, 4.4.1.8), encoded by GJPNBCKF_03240 or GJPNBCKF_03516.
- H2O + H+ + S-Aryl-L-cysteine → Pyruvate + NH3 + RSH in the cytosol. RS-CH2-CH(NH3+)COO- thiol-lyase (deaminating) (EC 4.4.1.13, 4.4.1.6, 4.4.1.8), encoded by GJPNBCKF_03240 or GJPNBCKF_03516.
- H2O + (2R)-2-azaniumyl-4-{[(2R)-2-azaniumyl-2-carboxylatoethyl]sulfanyl}butanoate → Pyruvate + NH3 + Homocysteine in the cytosol. L-cystathionine L-homocysteine-lyase (deaminating; pyruvate-forming) (EC 4.4.1.13, 4.4.1.6, 4.4.1.8), encoded by GJPNBCKF_03240 or GJPNBCKF_03516.

Genes: GJPNBCKF_03240, GJPNBCKF_03516

Subsystem: glucosinolate biosynthesis from tryptophan